Cardiolipin Biosynthesis CL(16:0/16:0/20:4(5Z,8Z,11Z,14Z)/16:1(9Z)) (SMP0068465, PW069478)

Organism: Mus musculus
Category: Metabolic

Description:
Cardiolipin (CL) is an important component of the inner mitochondrial membrane where it constitutes about 20% of the total lipid composition. It is essential for the optimal function of numerous enzymes that are involved in mitochondrial energy metabolism (Wikipedia). Cardiolipin biosynthesis occurs mainly in the mitochondria, but there also exists an alternative synthesis route for CDP-diacylglycerol that takes place in the endoplasmic reticulum. This second route may supplement this pathway. All membrane-localized enzymes are coloured dark green in the image. First, dihydroxyacetone phosphate (or glycerone phosphate) from glycolysis is used by the cytosolic enzyme glycerol-3-phosphate dehydrogenase [NAD(+)] to synthesize sn-glycerol 3-phosphate. Second, the mitochondrial outer membrane enzyme glycerol-3-phosphate acyltransferase esterifies an acyl-group to the sn-1 position of sn-glycerol 3-phosphate to form 1-acyl-sn-glycerol 3-phosphate (lysophosphatidic acid or LPA). Third, the enzyme 1-acyl-sn-glycerol-3-phosphate acyltransferase converts LPA into phosphatidic acid (PA or 1,2-diacyl-sn-glycerol 3-phosphate) by esterifying an acyl-group to the sn-2 position of the glycerol backbone. PA is then transferred to the inner mitochondrial membrane to continue cardiolipin synthesis. Fourth, magnesium-dependent phosphatidate cytidylyltransferase catalyzes the conversion of PA into CDP-diacylglycerol. Fifth, CDP-diacylglycerol--glycerol-3-phosphate 3-phosphatidyltransferase synthesizes phosphatidylglycerophosphate (PGP). Sixth, phosphatidylglycerophosphatase and protein-tyrosine phosphatase dephosphorylates PGP to form phosphatidylglycerol (PG). Last, cardiolipin synthase catalyzes the synthesis of cardiolipin by transferring a phosphatidyl group from a second CDP-diacylglycerol to PG. It requires a divalent metal cation cofactor.

Steps:
1. NADH + Dihydroxyacetone phosphate + Hydrogen Ion => NAD + Glycerol 3-phosphate; catalyst: Glycerol-3-phosphate dehydrogenase [NAD(+)], cytoplasmic (Gpd1)
2. Palmityl-CoA + Glycerol 3-phosphate => Coenzyme A + LPA(16:0/0:0); catalyst: Glycerol-3-phosphate acyltransferase 1, mitochondrial (Gpam)
3. Palmityl-CoA + LPA(16:0/0:0) => Coenzyme A + PA(16:0/16:0); catalyst: 1-acyl-sn-glycerol-3-phosphate acyltransferase epsilon (Agpat5)
4. Transport: PA(16:0/16:0) [Mitochondrial Outer Membrane] => PA(16:0/16:0) [Mitochondrial Inner Membrane]
5. Cytidine triphosphate + PA(16:0/16:0) => Pyrophosphate + CDP-DG(16:0/16:0); catalyst: Phosphatidate cytidylyltransferase 2 (Cds2); EC 2.7.7.41
6. Glycerol 3-phosphate + CDP-DG(16:0/16:0) => Cytidine monophosphate + PGP(16:0/16:0); catalyst: CDP-diacylglycerol--glycerol-3-phosphate 3-phosphatidyltransferase, mitochondrial (Pgs1); EC 2.7.8.5
7. Water + PGP(16:0/16:0) => PG(16:0/16:0) + Phosphate; catalyst: Phosphatidylglycerophosphatase and protein-tyrosine phosphatase 1 (Ptpmt1)
8. PG(16:0/16:0) + CDP-DG(20:4(5Z,8Z,11Z,14Z)/16:1(9Z)) => Cytidine monophosphate + CL(16:0/16:0/20:4(5Z,8Z,11Z,14Z)/16:1(9Z)); catalyst: Cardiolipin synthase (CMP-forming) (Crls1)

Linked pathways:
Glycolysis via Dihydroxyacetone phosphate

Proteins:
Glycerol-3-phosphate acyltransferase 1, mitochondrial (Gpam, Q61586); Phosphatidylglycerophosphatase and protein-tyrosine phosphatase 1 (Ptpmt1, Q66GT5); CDP-diacylglycerol--glycerol-3-phosphate 3-phosphatidyltransferase, mitochondrial (Pgs1, Q8BHF7); Phosphatidate cytidylyltransferase 2 (Cds2, Q99L43); 1-acyl-sn-glycerol-3-phosphate acyltransferase epsilon (Agpat5, Q9D1E8); Cardiolipin synthase (CMP-forming) (Crls1, Q80ZM8); Glycerol-3-phosphate dehydrogenase [NAD(+)], cytoplasmic (Gpd1, P13707)

Metabolites:
CDP-DG(16:0/16:0); CDP-DG(20:4(5Z,8Z,11Z,14Z)/16:1(9Z)); CL(16:0/16:0/20:4(5Z,8Z,11Z,14Z)/16:1(9Z)); Coenzyme A; Cytidine monophosphate; Cytidine triphosphate; Dihydroxyacetone phosphate; Glycerol 3-phosphate; Hydrogen Ion; LPA(16:0/0:0); NAD; NADH; PA(16:0/16:0); PG(16:0/16:0); PGP(16:0/16:0); Palmityl-CoA; Phosphate; Pyrophosphate; Water